Butanoate metabolism in Clostridium botulinum (strain Eklund 17B / Type B)
Subsystem of Path2Models BMID000000140673, a genome-scale metabolic model of Clostridium botulinum (strain Eklund 17B / Type B). It holds 28 reactions and 53 genes.
The model assigns no subsystems; reactions are grouped by the KEGG pathway of their KEGG reaction, so a group may be only a fragment of its pathway. Arrows are two-way because the pipeline did not curate directions.

1. succinyl-CoA:acetoacetate CoA-transferase, EC 2.8.3.5
   acetoacetate + succinyl-CoA(5-) <-> acetoacetyl-CoA(4-) + succinate(2-)  (intracellular)
   Genes: CLL_A0699
   KEGG R00410

2. Acetyl-CoA:acetyl-CoA C-acetyltransferase, EC 2.3.1.16, 2.3.1.9
   CoA + acetoacetyl-CoA(4-) <-> 2 acetyl-CoA(4-)  (intracellular)
   Genes: CLL_A0490
   KEGG R00238

3. Acetyl-CoA:formate C-acetyltransferase, EC 1.97.1.4, 2.3.1.54
   CoA + pyruvate <-> acetyl-CoA(4-) + formate  (intracellular)
   Genes: CLL_A1453 or CLL_A1513 or CLL_A1841 or CLL_A2573 or CLL_A3389 or MetaCyc_GJ4H_1444_MONOMER or MetaCyc_GJ4H_1504_MONOMER or MetaCyc_GJ4H_1832_MONOMER or MetaCyc_GJ4H_2562_MONOMER
   KEGG R00212

4. Butanoyl-CoA:acetate CoA-transferase, EC 2.8.3.8
   acetyl-CoA(4-) + butyrate <-> butanoyl-CoA + acetate  (intracellular)
   Genes: CLL_A0698 or CLL_A2132 or CLL_A2133 or MetaCyc_GJ4H_2123_MONOMER
   KEGG R01179

5. acetyl-CoA: 4-hydroxybutanoate CoA transferase, EC 2.8.3.-
   acetyl-CoA(4-) + 4-hydroxybutyrate <-> 4-hydroxybutyryl-CoA(4-) + acetate  (intracellular)
   Genes: MetaCyc_GJ4H_780_MONOMER
   KEGG R05336

6. 4-hydroxybutanoyl-CoA hydro-lyase, EC 4.2.1.120
   H2O + vinylacetyl-CoA(4-) <-> 4-hydroxybutyryl-CoA(4-)  (intracellular)
   KEGG R05337

7. Butanoyl-CoA:oxygen 2-oxidoreductase, EC 1.3.3.6, 1.3.8.1, 1.3.8.7, 1.3.99.-, 1.3.99.2, 1.3.99.3
   H(+) + crotonoyl-CoA(4-) + FADH2 <-> H(+) + butanoyl-CoA + FAD  (intracellular)
   Genes: CLL_A0374 or CLL_A1365 or CLL_A1988
   KEGG R01175

8. Butanoyl-CoA:(acceptor) 2,3-oxidoreductase, EC 1.3.1.44, 1.3.8.1, 1.3.99.2
   H(+) + NADH(2-) + crotonoyl-CoA(4-) <-> butanoyl-CoA + NAD(+)  (intracellular)
   Genes: CLL_A0374 or CLL_A1365 or CLL_A1988
   KEGG R01171

9. butanoyl-CoA:phosphate butanoyltransferase, EC 2.3.1.19
   CoA + butanoyl phosphate(2-) <-> butanoyl-CoA + phosphate  (intracellular)
   Genes: CLL_A0296 or MetaCyc_GJ4H_294_MONOMER
   KEGG R01174

10. butanal:NAD+ oxidoreductase (CoA-acylating), EC 1.2.1.10, 1.2.1.57
   H(+) + NADH(2-) + butanoyl-CoA <-> butanal + CoA + NAD(+)  (intracellular)
   Genes: CLL_A1465
   KEGG R01172

11. R03544, EC 1.1.1.-
   H(+) + NADH(2-) + butanal <-> butan-1-ol + NAD(+)  (intracellular)
   Genes: CLL_A2510 or MetaCyc_GJ4H_2500_MONOMER
   KEGG R03544

12. R03545, EC 1.1.1.-
   H(+) + butanal + NADPH <-> butan-1-ol + NADP(+)  (intracellular)
   Genes: CLL_A2510 or MetaCyc_GJ4H_3203_MONOMER
   KEGG R03545

13. (S)-3-Hydroxybutanoyl-CoA:NADP+ oxidoreductase, EC 1.1.1.157, 1.1.1.35
   H(+) + acetoacetyl-CoA(4-) + NADPH <-> (S)-3-hydroxybutanoyl-CoA(4-) + NADP(+)  (intracellular)
   Genes: CLL_A0377
   KEGG R01976

14. (S)-3-Hydroxybutanoyl-CoA hydro-lyase, EC 4.2.1.-, 4.2.1.116, 4.2.1.17, 4.2.1.55
   H2O + crotonoyl-CoA(4-) <-> (S)-3-hydroxybutanoyl-CoA(4-)  (intracellular)
   Genes: CLL_A0373 or CLL_A1990
   KEGG R03026

15. (S)-3-Hydroxybutanoyl-CoA:NAD+ oxidoreductase, EC 1.1.1.157, 1.1.1.211, 1.1.1.35
   H(+) + NADH(2-) + acetoacetyl-CoA(4-) <-> (S)-3-hydroxybutanoyl-CoA(4-) + NAD(+)  (intracellular)
   Genes: CLL_A0377
   KEGG R01975

16. (R,R)-Butane-2,3-diol:NAD+ oxidoreductase, EC 1.1.1.4
   H(+) + NADH(2-) + (R)-acetoin <-> (R,R)-butane-2,3-diol + NAD(+)  (intracellular)
   Genes: MetaCyc_GJ4H_658_MONOMER
   KEGG R02946

17. 4-Hydroxybutanoate:NAD+ oxidoreductase, EC 1.1.1.61
   H(+) + NADH(2-) + 4-oxobutanoate <-> 4-hydroxybutyrate + NAD(+)  (intracellular)
   Genes: MetaCyc_GJ4H_1294_MONOMER
   KEGG R01644

18. Succinate-semialdehyde:NADP+ oxidoreductase, EC 1.2.1.16, 1.2.1.79
   2 H(+) + succinate(2-) + NADPH <-> 4-oxobutanoate + H2O + NADP(+)  (intracellular)
   Genes: MetaCyc_GJ4H_2031_MONOMER
   KEGG R00714

19. butanal:NADP+ oxidoreductase (CoA-acylating), EC 1.2.1.10, 1.2.1.57
   H(+) + butanoyl-CoA + NADPH <-> butanal + CoA + NADP(+)  (intracellular)
   Genes: MetaCyc_GJ4H_1456_MONOMER
   KEGG R01173

20. 4-aminobutanoate:2-oxoglutarate aminotransferase, EC 2.6.1.19
   4-oxobutanoate + L-glutamate <-> 4-aminobutanoate + 2-oxoglutarate  (intracellular)
   Genes: MetaCyc_GJ4H_3107_MONOMER
   KEGG R01648

21. Butanoate:CoA ligase (AMP-forming), EC 6.2.1.2, 6.2.1.30
   diphosphate(3-) + AMP + butanoyl-CoA <-> CoA + ATP + butyrate  (intracellular)
   Genes: CLL_A0698 or CLL_A2132 or CLL_A2133
   KEGG R01176

22. ATP:butanoate 1-phosphotransferase, EC 2.7.2.7
   ATP + butyrate <-> butanoyl phosphate(2-) + ADP  (intracellular)
   Genes: CLL_A0297 or MetaCyc_GJ4H_295_MONOMER
   KEGG R01688

23. pyruvate:ferredoxin 2-oxidoreductase (CoA-acetylating), EC 1.2.7.-, 1.2.7.1
   H(+) + CO(2) + reduced ferredoxin + acetyl-CoA(4-) <-> CoA + oxidized ferredoxin + pyruvate  (intracellular)
   Genes: CLL_A0790 or CLL_A2353 or CLL_A1453 or CLL_A1513 or CLL_A1841 or CLL_A2573 or CLL_A3389 or MetaCyc_GJ4H_784_MONOMER or MetaCyc_GJ4H_2343_MONOMER
   KEGG R01196

24. pyruvate:pyruvate acetaldehydetransferase (decarboxylating), EC 2.2.1.6, 4.1.3.18
   H(+) + 2 pyruvate <-> CO(2) + 2-acetyllactate  (intracellular)
   Genes: CLL_A0321 or CLL_A0326 or CLL_A0726 or CLL_A0727 or CLL_A2334 or CLL_A3272 or MetaCyc_GJ4H_3260_MONOMER or MetaCyc_GJ4H_319_MONOMER or MetaCyc_GJ4H_324_MONOMER or MetaCyc_GJ4H_720_MONOMER or MetaCyc_GJ4H_721_MONOMER
   KEGG R00006, R00226

25. Glutaconyl-1-CoA carboxy-lyase, EC 1.3.8.6, 4.1.1.70
   H(+) + trans-glutaconyl-CoA <-> CO(2) + crotonoyl-CoA(4-)  (intracellular)
   KEGG R03028

26. (3R)-3-Hydroxybutanoyl-CoA hydro-lyase, EC 1.1.1.36, 4.2.1.55
   H2O + crotonoyl-CoA(4-) <-> (R)-3-hydroxybutanoyl-CoA(4-)  (intracellular)
   Genes: CLL_A0373 or CLL_A1990 or MetaCyc_GJ4H_372_MONOMER or MetaCyc_GJ4H_1981_MONOMER
   KEGG R03027

27. Vinylacetyl-CoA delta3-delta2-isomerase, EC 5.3.3.3
   crotonoyl-CoA(4-) <-> vinylacetyl-CoA(4-)  (intracellular)
   KEGG R03031

28. R03937, EC 4.2.1.-
   4 H(+) + H2O + trans-glutaconyl-CoA <-> 3 H(+) + 2-Hydroxyglutaryl-CoA  (intracellular)
   Genes: MetaCyc_GJ4H_643_MONOMER
   KEGG R03937